Monobactam biosynthesis - Janthinobacterium sp. Marseille
KEGG pathway mms00261
Organism: Janthinobacterium sp. Marseille (Prokaryotes > Bacteria > Betaproteobacteria > Janthinobacterium)
Projected from a reference pathway through KEGG orthologs, so not all of it need apply to this organism.
Only part of this genome's gene assignments is listed here.
Class: Metabolism > Biosynthesis of other secondary metabolites

[Reactions]
* L-Aspartate => 4-Phospho-L-aspartate. ATP + L-Aspartate <=> ADP + 4-Phospho-L-aspartate (R00480, EC 2.7.2.4). Catalysed by aspartate kinase: lysC (mma_2104).
* Sulfate => Adenylyl sulfate. ATP + Sulfate <=> Diphosphate + Adenylyl sulfate (R00529, EC 2.7.7.4). Catalysed by sulfate adenylyltransferase subunit 1: cysN (mma_2456); sulfate adenylyltransferase subunit 2: cysD (mma_2455).
* Pyruvate + L-Aspartate 4-semialdehyde => (2S,4S)-4-Hydroxy-2,3,4,5-tetrahydrodipicolinate. L-Aspartate 4-semialdehyde + Pyruvate <=> (2S,4S)-4-Hydroxy-2,3,4,5-tetrahydrodipicolinate + H2O (R10147, EC 4.3.3.7). Catalysed by 4-hydroxy-tetrahydrodipicolinate synthase: dapA1 (mma_1282), dapA2 (mma_1802).
* (2S,4S)-4-Hydroxy-2,3,4,5-tetrahydrodipicolinate => 2,3,4,5-Tetrahydrodipicolinate. 2,3,4,5-Tetrahydrodipicolinate + NAD+ + H2O <=> (2S,4S)-4-Hydroxy-2,3,4,5-tetrahydrodipicolinate + NADH + H+ (R04198, EC 1.17.1.8). Catalysed by 4-hydroxy-tetrahydrodipicolinate reductase: dapB (mma_2892).
* (2S,4S)-4-Hydroxy-2,3,4,5-tetrahydrodipicolinate => 2,3,4,5-Tetrahydrodipicolinate. 2,3,4,5-Tetrahydrodipicolinate + NADP+ + H2O <=> (2S,4S)-4-Hydroxy-2,3,4,5-tetrahydrodipicolinate + NADPH + H+ (R04199, EC 1.17.1.8). Catalysed by 4-hydroxy-tetrahydrodipicolinate reductase: dapB.

[Other genes on the map]
* asd (mma_2168): aspartate-semialdehyde dehydrogenase [K00133; EC 1.2.1.11]
